Path2Models BMID000000141330: Linoleic acid metabolism
Organism: Aromatoleum aromaticum (strain EbN1)
1 reaction and 1 gene.
The model assigns no subsystems; reactions are grouped by the KEGG pathway of their KEGG reaction, so a group may be only a fragment of its pathway. Arrows are two-way because the pipeline did not curate directions.

1. Linoleoyl-CoA,hydrogen-donor:oxygen oxidoreductase (MNXR60361_i), EC 1.14.19.-, 1.14.19.3
   2 H2O + gamma-linolenate + an oxidized electron acceptor ⇌ AH2 + linoleate + dioxygen  (intracellular)
   Genes: MetaCyc_GJTA_339_MONOMER